# Metabolic pathways - Escherichia coli O55:H7 RM12579 (EPEC) (part 7 of 9)
KEGG pathway elr01100
Organism: Escherichia coli O55:H7 RM12579 (EPEC) (Prokaryotes > Bacteria > Enterobacteria > Escherichia)
Derived from the reference map by orthology, which does not show that the pathway is active here.
Only part of this genome's gene assignments is listed here.

[Further reactions]
GTP <=> Guanosine 3'-diphosphate 5'-triphosphate. ATP + GTP <=> AMP + Guanosine 3'-diphosphate 5'-triphosphate (R00429, EC 2.7.6.5). Catalysed by GTP pyrophosphokinase: relA (ECO55CA74_16380); GTP diphosphokinase / guanosine-3',5'-bis(diphosphate) 3'-diphosphatase: ECO55CA74_21035.
Guanosine 3'-diphosphate 5'-triphosphate <=> Guanosine 3',5'-bis(diphosphate). Guanosine 3'-diphosphate 5'-triphosphate + H2O <=> Guanosine 3',5'-bis(diphosphate) + Orthophosphate (R03409, EC 3.6.1.11, 3.6.1.40). Catalysed by exopolyphosphatase / guanosine-5'-triphosphate,3'-diphosphate pyrophosphatase: ECO55CA74_14975, ECO55CA74_21935.
Guanosine 3',5'-bis(diphosphate) <=> GDP. Guanosine 3',5'-bis(diphosphate) + H2O <=> GDP + Diphosphate (R00336, EC 3.1.7.2). Catalysed by GTP diphosphokinase / guanosine-3',5'-bis(diphosphate) 3'-diphosphatase: ECO55CA74_21035.
GDP <=> GTP. GTP + Pyruvate <=> GDP + Phosphoenolpyruvate (R00430, EC 2.7.1.40). Catalysed by pyruvate kinase: ECO55CA74_10175, ECO55CA74_11100.
GTP <=> 3',5'-Cyclic GMP. GTP <=> 3',5'-Cyclic GMP + Diphosphate (R00434, EC 4.6.1.1). Catalysed by adenylate cyclase, class 1: cyaA (ECO55CA74_22060).
GMP <=> Guanosine. ATP + Guanosine <=> ADP + GMP (R01228, EC 2.7.1.73). Catalysed by inosine kinase: ECO55CA74_02875.
Guanine <=> GMP. GMP + Diphosphate <=> Guanine + 5-Phospho-alpha-D-ribose 1-diphosphate (R01229, EC 2.4.2.22, 2.4.2.8). Catalysed by hypoxanthine phosphoribosyltransferase: ECO55CA74_00615; xanthine phosphoribosyltransferase: ECO55CA74_01295.
Xanthine <=> Xanthosine 5'-phosphate. Xanthosine 5'-phosphate + Diphosphate <=> Xanthine + 5-Phospho-alpha-D-ribose 1-diphosphate (R02142, EC 2.4.2.22, 2.4.2.8). Catalysed by hypoxanthine phosphoribosyltransferase: ECO55CA74_00615; xanthine phosphoribosyltransferase: ECO55CA74_01295.
Xanthosine 5'-phosphate <=> Xanthosine. Xanthosine 5'-phosphate + H2O <=> Xanthosine + Orthophosphate (R02719, EC 3.1.3.5). Catalysed by 5'-nucleotidase: ECO55CA74_04060; 5'/3'-nucleotidase: surE; 5'-nucleotidase / UDP-sugar diphosphatase: ushA.
Xanthosine <=> Xanthine. Xanthosine + Orthophosphate <=> Xanthine + alpha-D-Ribose 1-phosphate (R02297, EC 2.4.2.1). Catalysed by purine-nucleoside phosphorylase: deoD; purine/pyrimidine-nucleoside phosphorylase: ECO55CA74_02410.
dGTP <=> dGMP. dGTP + H2O <=> dGMP + Diphosphate (R01855, EC 3.6.1.-). Catalysed by XTP/dITP diphosphohydrolase: ECO55CA74_17225.
dGTP <=> Deoxyguanosine. dGTP + H2O <=> Deoxyguanosine + Triphosphate (R01856, EC 3.1.5.1). Catalysed by dGTPase: dgt (ECO55CA74_00790).
Deoxyguanosine <=> dGMP. dGMP + H2O <=> Deoxyguanosine + Orthophosphate (R01968, EC 3.1.3.5, 3.1.3.89). Catalysed by 5'-nucleotidase: ECO55CA74_04060; 5'/3'-nucleotidase: surE; 5'-deoxynucleotidase: ECO55CA74_14010; 5'-nucleotidase / UDP-sugar diphosphatase: ushA.
Deoxyguanosine <=> Guanine. Deoxyguanosine + Orthophosphate <=> Guanine + 2-Deoxy-D-ribose 1-phosphate (R01969, EC 2.4.2.1). Catalysed by purine-nucleoside phosphorylase: deoD.
GTP <=> dGTP. GTP + Formate <=> dGTP + CO2 + H2O (R11633, EC 1.1.98.6). Catalysed by ribonucleoside-triphosphate reductase (formate): ECO55CA74_24300.
Dihydrofolate <=> Folate. Dihydrofolate + NAD+ <=> Folate + NADH + H+ (R02235, EC 1.5.1.3). Catalysed by dihydrofolate reductase: folA.
Folate <=> Tetrahydrofolate. Tetrahydrofolate + 2 NAD+ <=> Folate + 2 NADH + 2 H+ (R00937, EC 1.5.1.3). Catalysed by dihydrofolate reductase: folA.
Tetrahydrofolate <=> 10-Formyltetrahydrofolate. 10-Formyltetrahydrofolate + H2O <=> Formate + Tetrahydrofolate (R00944, EC 3.5.1.10). Catalysed by formyltetrahydrofolate deformylase: purU (ECO55CA74_07325).
Folinic acid <=> 5,10-Methenyltetrahydrofolate. ATP + Folinic acid + H+ <=> ADP + Orthophosphate + 5,10-Methenyltetrahydrofolate (R02301, EC 6.3.3.2). Catalysed by 5-formyltetrahydrofolate cyclo-ligase: ECO55CA74_16995.
Tetrahydrofolate <=> 10-Formyltetrahydrofolate. L-Methionyl-tRNA + 10-Formyltetrahydrofolate <=> Tetrahydrofolate + N-Formylmethionyl-tRNA (R03940, EC 2.1.2.9). Catalysed by methionyl-tRNA formyltransferase: fmt (ECO55CA74_19105).
Tetrahydrofolate <=> 5,10-Methenyltetrahydrofolate. 5'-Phosphoribosylglycinamide + 5,10-Methenyltetrahydrofolate + H2O <=> 5'-Phosphoribosyl-N-formylglycinamide + Tetrahydrofolate (R04326, EC 2.1.2.2). Catalysed by phosphoribosylglycinamide formyltransferase 1: purN.
Folate <=> Tetrahydrofolate. Tetrahydrofolate + 2 NADP+ <=> Folate + 2 NADPH + 2 H+ (R00940, EC 1.5.1.3). Catalysed by dihydrofolate reductase: folA.
Dihydrofolate <=> Folate. Dihydrofolate + NADP+ <=> Folate + NADPH + H+ (R02236, EC 1.5.1.3). Catalysed by dihydrofolate reductase: folA.
Hydrogen sulfide <=> Thiosulfate. Thiosulfate + Menaquinol <=> Sulfite + Hydrogen sulfide + Menaquinone (R10149, EC 1.8.5.5). Catalysed by thiosulfate reductase cytochrome b subunit: ECO55CA74_10145.
Thiosulfate <=> Sulfite. Thiosulfate + Cyanide ion <=> Sulfite + Thiocyanate (R01931, EC 2.8.1.1). Catalysed by thiosulfate/3-mercaptopyruvate sulfurtransferase: sseA; thiosulfate sulfurtransferase: glpE (ECO55CA74_19690).
P1,P4-Bis(5'-adenosyl)tetraphosphate <=> ADP. P1,P4-Bis(5'-adenosyl)tetraphosphate + H2O <=> 2 ADP (R00125, EC 3.6.1.41). Catalysed by bis(5'-nucleosyl)-tetraphosphatase (symmetrical): apaH (ECO55CA74_00255).
AMP <=> Adenine. AMP + H2O <=> Adenine + D-Ribose 5-phosphate (R00182, EC 3.2.2.4). Catalysed by AMP nucleosidase: ECO55CA74_11990; pyrimidine/purine-5'-nucleotide nucleosidase: ECO55CA74_16440.
Adenosine <=> Adenine. Adenosine + Orthophosphate <=> Adenine + alpha-D-Ribose 1-phosphate (R01561, EC 2.4.2.1). Catalysed by purine-nucleoside phosphorylase: deoD; purine-nucleoside/S-methyl-5'-thioadenosine phosphorylase / adenosine deaminase: ECO55CA74_15445; purine/pyrimidine-nucleoside phosphorylase: ECO55CA74_02410.
AMP <=> Adenine. AMP + Diphosphate <=> Adenine + 5-Phospho-alpha-D-ribose 1-diphosphate (R00190, EC 2.4.2.7). Catalysed by adenine phosphoribosyltransferase: ECO55CA74_02835.
ATP <=> AMP. ATP + H2O <=> AMP + Diphosphate (R00087, EC 3.6.1.9). Catalysed by nucleoside triphosphate diphosphatase: mazG.
ATP <=> 3',5'-Cyclic AMP. ATP <=> 3',5'-Cyclic AMP + Diphosphate (R00089, EC 4.6.1.1). Catalysed by adenylate cyclase, class 1: cyaA.
3',5'-Cyclic AMP <=> AMP. 3',5'-Cyclic AMP + H2O <=> AMP (R00191, EC 3.1.4.53). Catalysed by 3',5'-cyclic-AMP phosphodiesterase: ECO55CA74_17915.
dATP <=> dADP. dATP + Pyruvate <=> dADP + Phosphoenolpyruvate (R01138, EC 2.7.1.40). Catalysed by pyruvate kinase: ECO55CA74_10175, ECO55CA74_11100.
dADP <=> dAMP. ATP + dAMP <=> ADP + dADP (R01547, EC 2.7.4.3). Catalysed by adenylate kinase: adk.
dAMP <=> Deoxyadenosine. dAMP + H2O <=> Deoxyadenosine + Orthophosphate (R02088, EC 3.1.3.5, 3.1.3.89). Catalysed by 5'-nucleotidase: ECO55CA74_04060; 5'/3'-nucleotidase: surE; 5'-deoxynucleotidase: ECO55CA74_14010; 5'-nucleotidase / UDP-sugar diphosphatase: ushA.
Deoxyadenosine <=> Deoxyinosine. Deoxyadenosine + H2O <=> Deoxyinosine + Ammonia (R02556, EC 3.5.4.4). Catalysed by adenosine deaminase: ECO55CA74_09910.
Deoxyadenosine <=> Adenine. Deoxyadenosine + Orthophosphate <=> Adenine + 2-Deoxy-D-ribose 1-phosphate (R02557, EC 2.4.2.1). Catalysed by purine-nucleoside phosphorylase: deoD.
ATP <=> dATP. ATP + Formate <=> dATP + CO2 + H2O (R11634, EC 1.1.98.6). Catalysed by ribonucleoside-triphosphate reductase (formate): ECO55CA74_24300.
Methanesulfonic acid <=> Sulfite. Methanesulfonic acid + Reduced FMN + Oxygen <=> FMN + Sulfite + H2O + Formaldehyde (R10206, EC 1.14.14.34, 1.14.14.5). Catalysed by FMN reductase: ECO55CA74_05715; alkanesulfonate monooxygenase: ECO55CA74_05705.
Dimethyl sulfide <=> Dimethyl sulfoxide. Dimethyl sulfide + Menaquinone + H2O <=> Dimethyl sulfoxide + Menaquinol (R09501, EC 1.8.5.3). Catalysed by anaerobic dimethyl sulfoxide reductase subunit A: ECO55CA74_05505; anaerobic dimethyl sulfoxide reductase subunit B: ECO55CA74_05510; anaerobic dimethyl sulfoxide reductase subunit C: ECO55CA74_05515.
L-Methionine <=> L-Methionine S-oxide. L-Methionine + Thioredoxin disulfide + H2O <=> L-Methionine S-oxide + Thioredoxin (R02025, EC 1.8.4.14). Catalysed by L-methionine (R)-S-oxide reductase: ECO55CA74_10975.
Cob(I)yrinate a,c diamide <=> Adenosyl cobyrinate a,c diamide. Cob(I)yrinate a,c diamide + ATP <=> Adenosyl cobyrinate a,c diamide + Triphosphate (R05220, EC 2.5.1.17). Catalysed by cob(I)alamin adenosyltransferase: ECO55CA74_04315, ECO55CA74_07825.
1-(5'-Phosphoribosyl)-5-amino-4-imidazolecarboxamide <=> 5-Amino-4-imidazolecarboxyamide. 1-(5'-Phosphoribosyl)-5-amino-4-imidazolecarboxamide + Diphosphate <=> 5-Amino-4-imidazolecarboxyamide + 5-Phospho-alpha-D-ribose 1-diphosphate (R04378, EC 2.4.2.7). Catalysed by adenine phosphoribosyltransferase: ECO55CA74_02835.
IMP <=> Inosine. ATP + Inosine <=> ADP + IMP (R01131, EC 2.7.1.73). Catalysed by inosine kinase: ECO55CA74_02875.
Hypoxanthine <=> Adenine. Adenine + H2O <=> Hypoxanthine + Ammonia (R01244, EC 3.5.4.2). Catalysed by adenine deaminase: ECO55CA74_21385.
Hypoxanthine <=> Deoxyinosine. Deoxyinosine + Orthophosphate <=> Hypoxanthine + 2-Deoxy-D-ribose 1-phosphate (R02748, EC 2.4.2.1). Catalysed by purine-nucleoside phosphorylase: deoD.
IMP <=> Hypoxanthine. IMP + Diphosphate <=> Hypoxanthine + 5-Phospho-alpha-D-ribose 1-diphosphate (R01132, EC 2.4.2.8). Catalysed by hypoxanthine phosphoribosyltransferase: ECO55CA74_00615.
IMP <=> GMP. IMP + Ammonia + NADP+ <=> GMP + NADPH + H+ (R01134, EC 1.7.1.7). Catalysed by GMP reductase: ECO55CA74_00510.
Dimethylallyl diphosphate <=> tRNA containing 6-isopentenyladenosine. Dimethylallyl diphosphate + tRNA adenine <=> Diphosphate + tRNA containing 6-isopentenyladenosine (R01122, EC 2.5.1.75). Catalysed by tRNA dimethylallyltransferase: miaA (ECO55CA74_23960).
3-Methyl-2-oxobutanoic acid <=> L-Valine. L-Valine + Pyruvate <=> 3-Methyl-2-oxobutanoic acid + L-Alanine (R01215, EC 2.6.1.66). Catalysed by valine--pyruvate aminotransferase: avtA (ECO55CA74_20655); alanine-synthesizing transaminase: ECO55CA74_14005.
2-Oxobutanoate <=> Propanoyl-CoA. 2-Oxobutanoate + CoA <=> Propanoyl-CoA + Formate (R06987, EC 2.3.1.54). Catalysed by formate C-acetyltransferase: ECO55CA74_05540, ECO55CA74_18295.
alpha-D-Glucose <=> D-Fructose (R00878, EC 5.3.1.5). Catalysed by xylose isomerase: ECO55CA74_20620.
D-Fructose <=> D-Fructose 6-phosphate. ATP + D-Fructose <=> ADP + D-Fructose 6-phosphate (R00760, EC 2.7.1.4). Catalysed by fructokinase: ECO55CA74_02430, ECO55CA74_14350.
D-Fructose 1-phosphate <=> Glycerone phosphate. D-Fructose 1-phosphate <=> Glycerone phosphate + D-Glyceraldehyde (R02568, EC 4.1.2.13). Catalysed by fructose-bisphosphate aldolase, class II: ECO55CA74_17060, ECO55CA74_23540; fructose-bisphosphate aldolase, class I: ECO55CA74_12655.
D-Fructose 1-phosphate <=> D-Fructose 1,6-bisphosphate. ATP + D-Fructose 1-phosphate <=> ADP + D-Fructose 1,6-bisphosphate (R13203, EC 2.7.1.56). Catalysed by 1-phosphofructokinase: fruK (ECO55CA74_13405).
D-Mannose <=> D-Mannose 6-phosphate. Protein N(pi)-phospho-L-histidine + D-Mannose <=> Protein histidine + D-Mannose 6-phosphate (R02630, EC 2.7.1.191). Catalysed by mannose PTS system EIIAB component: ECO55CA74_10895; mannose PTS system EIIC component: ECO55CA74_10900; mannose PTS system EIID component: ECO55CA74_10905.
D-Fructose <=> D-Fructose 1-phosphate. Protein N(pi)-phospho-L-histidine + D-Fructose <=> Protein histidine + D-Fructose 1-phosphate (R03232, EC 2.7.1.202). Catalysed by fructose PTS system EIIBC or EIIC component: ECO55CA74_13400.
alpha-D-Glucose <=> beta-D-Glucose (R01602, EC 5.1.3.3). Catalysed by aldose 1-epimerase: galM, ECO55CA74_22415.
beta-D-Glucose <=> beta-D-Glucose 6-phosphate. ATP + beta-D-Glucose <=> ADP + beta-D-Glucose 6-phosphate (R01600, EC 2.7.1.2). Catalysed by glucokinase: glk.
alpha-D-Glucose 6-phosphate <=> alpha-D-Glucose. Protein N(pi)-phospho-L-histidine + D-Glucose <=> Protein histidine + alpha-D-Glucose 6-phosphate (R02738, EC 2.7.1.199). Catalysed by sugar PTS system EIIA component: ECO55CA74_14595; glucose PTS system EIICB or EIICBA component: ECO55CA74_06640; maltose/glucose PTS system EIICB component: ECO55CA74_09900.
CTP <=> CMP. CTP + H2O <=> CMP + Diphosphate (R00515, EC 3.6.1.65, 3.6.1.9). Catalysed by nucleoside triphosphate diphosphatase: mazG; (d)CTP diphosphatase: ECO55CA74_10595.
CMP <=> Cytosine. CMP + H2O <=> Cytosine + D-Ribose 5-phosphate (R00510, EC 3.2.2.10). Catalysed by pyrimidine/purine-5'-nucleotide nucleosidase: ECO55CA74_16440.
CMP <=> Cytidine. CMP + H2O <=> Cytidine + Orthophosphate (R00511, EC 3.1.3.5). Catalysed by 5'-nucleotidase: ECO55CA74_04060; 5'/3'-nucleotidase: surE; 5'-nucleotidase / UDP-sugar diphosphatase: ushA.
Cytidine <=> Uridine. Cytidine + H2O <=> Uridine + Ammonia (R01878, EC 3.5.4.5). Catalysed by cytidine deaminase: ECO55CA74_13280.
Uridine <=> Uracil. Uridine + H2O <=> Uracil + D-Ribose (R01080, EC 3.2.2.8). Catalysed by pyrimidine-specific ribonucleoside hydrolase: rihA (ECO55CA74_04000); ribosylpyrimidine nucleosidase: rihB (ECO55CA74_13375); non-specific riboncleoside hydrolase: ECO55CA74_00150.
Uracil <=> Cytosine. Cytosine + H2O <=> Uracil + Ammonia (R00974, EC 3.5.4.1). Catalysed by cytosine/creatinine deaminase: ECO55CA74_02150.
Uracil <=> Pseudouridine 5'-phosphate. Uracil + D-Ribose 5-phosphate <=> Pseudouridine 5'-phosphate + H2O (R01055, EC 4.2.1.70). Catalysed by pseudouridylate synthase: ECO55CA74_13390.
Cytidine <=> Cytosine. Cytidine + H2O <=> Cytosine + D-Ribose (R02137, EC 3.2.2.8). Catalysed by pyrimidine-specific ribonucleoside hydrolase: rihA; ribosylpyrimidine nucleosidase: rihB; non-specific riboncleoside hydrolase: ECO55CA74_00150.
Cytidine <=> Cytosine. Cytidine + Orthophosphate <=> Cytosine + alpha-D-Ribose 1-phosphate (R02296, EC 2.4.2.2). Catalysed by purine/pyrimidine-nucleoside phosphorylase: ECO55CA74_02410.
CMP <=> Cytidine. ATP + Cytidine <=> ADP + CMP (R00513, EC 2.7.1.48). Catalysed by uridine kinase: ECO55CA74_12470.
CMP <=> Cytidine. UTP + Cytidine <=> UDP + CMP (R00516). Catalysed by uridine kinase: ECO55CA74_12470.
CMP <=> Cytidine. GTP + Cytidine <=> GDP + CMP (R00517, EC 2.7.1.48). Catalysed by uridine kinase: ECO55CA74_12470.
CMP <=> Cytidine. dATP + Cytidine <=> dADP + CMP (R01548). Catalysed by uridine kinase: ECO55CA74_12470.
CMP <=> Cytidine. dGTP + Cytidine <=> dGDP + CMP (R02091). Catalysed by uridine kinase: ECO55CA74_12470.
CMP <=> Cytidine. dCTP + Cytidine <=> dCDP + CMP (R02371). Catalysed by uridine kinase: ECO55CA74_12470.
CMP <=> Cytidine. dUTP + Cytidine <=> dUDP + CMP (R02372). Catalysed by uridine kinase: ECO55CA74_12470.
CDP <=> CMP. ATP + CMP <=> ADP + CDP (R00512, EC 2.7.4.25). Catalysed by CMP/dCMP kinase: cmk (ECO55CA74_05575).
dCTP <=> dCMP. dCTP + H2O <=> dCMP + Diphosphate (R01668, EC 3.6.1.65). Catalysed by (d)CTP diphosphatase: ECO55CA74_10595.
dCTP <=> dUTP. dCTP + H2O <=> dUTP + Ammonia (R02325, EC 3.5.4.13). Catalysed by dCTP deaminase: dcd (ECO55CA74_12465).
dUDP <=> dUMP. ATP + dUMP <=> ADP + dUDP (R02098, EC 2.7.4.9). Catalysed by dTMP kinase: tmk.
dUTP <=> UTP. UTP + Formate <=> dUTP + CO2 + H2O (R11635, EC 1.1.98.6). Catalysed by ribonucleoside-triphosphate reductase (formate): ECO55CA74_24300.
CTP <=> dCTP. CTP + Formate <=> dCTP + CO2 + H2O (R11636, EC 1.1.98.6). Catalysed by ribonucleoside-triphosphate reductase (formate): ECO55CA74_24300.
L-Serine <=> D-Serine (R00589, EC 5.1.1.10). Catalysed by amino-acid racemase: ECO55CA74_16655.
L-Serine <=> Dehydroalanine. L-Serine <=> Dehydroalanine + H2O (R00590, EC 4.3.1.17). Catalysed by L-serine dehydratase: ECO55CA74_10880, ECO55CA74_16450, ECO55CA74_18285.
L-Serine <=> 5,10-Methylenetetrahydromethanopterin. L-Serine + 5,6,7,8-Tetrahydromethanopterin <=> 5,10-Methylenetetrahydromethanopterin + Glycine + H2O (R09099, EC 2.1.2.1). Catalysed by glycine hydroxymethyltransferase: glyA.
D-Glycerate <=> 2-Hydroxy-3-oxopropanoate. D-Glycerate + NAD+ <=> 2-Hydroxy-3-oxopropanoate + NADH + H+ (R01745, EC 1.1.1.60). Catalysed by 2-hydroxy-3-oxopropionate reductase: ECO55CA74_03075, garR (ECO55CA74_18340).
D-Glycerate <=> 2-Hydroxy-3-oxopropanoate. D-Glycerate + NADP+ <=> 2-Hydroxy-3-oxopropanoate + NADPH + H+ (R01747, EC 1.1.1.60). Catalysed by 2-hydroxy-3-oxopropionate reductase: ECO55CA74_03075, garR.
Chitobiose <=> N-Acetyl-D-glucosamine. Chitobiose + H2O <=> 2 N-Acetyl-D-glucosamine (R00022, EC 3.2.1.52). Catalysed by beta-N-acetylhexosaminidase: ECO55CA74_06670.
Uroporphyrinogen I <=> Coproporphyrinogen I. Uroporphyrinogen I <=> Coproporphyrinogen I + 4 CO2 (R04972, EC 4.1.1.37). Catalysed by uroporphyrinogen decarboxylase: hemE.
Heme <=> Heme O. Heme + H2O + trans,trans-Farnesyl diphosphate <=> Heme O + Diphosphate (R07411, EC 2.5.1.141). Catalysed by heme o synthase: ECO55CA74_02625.
Hydroxyproline <=> L-1-Pyrroline-3-hydroxy-5-carboxylate. Hydroxyproline + NAD+ <=> L-1-Pyrroline-3-hydroxy-5-carboxylate + NADH + H+ (R03291, EC 1.5.1.2). Catalysed by pyrroline-5-carboxylate reductase: ECO55CA74_02385.
Hydroxyproline <=> L-1-Pyrroline-3-hydroxy-5-carboxylate. Hydroxyproline + NADP+ <=> L-1-Pyrroline-3-hydroxy-5-carboxylate + NADPH + H+ (R03293, EC 1.5.1.2). Catalysed by pyrroline-5-carboxylate reductase: ECO55CA74_02385.
alpha-D-Ribose 1-phosphate <=> D-Ribose 5-phosphate (R01057, EC 5.4.2.2, 5.4.2.7). Catalysed by phosphoglucomutase: ECO55CA74_04125; phosphopentomutase: ECO55CA74_24995.
UMP <=> UTP. UTP + H2O <=> UMP + Diphosphate (R00662, EC 3.6.1.9). Catalysed by nucleoside triphosphate diphosphatase: mazG.
UMP <=> Uridine. UMP + H2O <=> Uridine + Orthophosphate (R00963, EC 3.1.3.5). Catalysed by 5'-nucleotidase: ECO55CA74_04060; 5'/3'-nucleotidase: surE; 5'-nucleotidase / UDP-sugar diphosphatase: ushA.
UMP <=> Uracil. UMP + Diphosphate <=> Uracil + 5-Phospho-alpha-D-ribose 1-diphosphate (R00966, EC 2.4.2.9). Catalysed by uracil phosphoribosyltransferase: upp (ECO55CA74_14955).
UMP <=> Uridine. UTP + Uridine <=> UDP + UMP (R00967). Catalysed by uridine kinase: ECO55CA74_12470.
UMP <=> Uridine. GTP + Uridine <=> GDP + UMP (R00968, EC 2.7.1.48). Catalysed by uridine kinase: ECO55CA74_12470.
UMP <=> Uridine. ITP + Uridine <=> IDP + UMP (R00970). Catalysed by uridine kinase: ECO55CA74_12470.
UMP <=> Uridine. dGTP + Uridine <=> dGDP + UMP (R01880). Catalysed by uridine kinase: ECO55CA74_12470.
UMP <=> Uridine. dTTP + Uridine <=> dTDP + UMP (R02097). Catalysed by uridine kinase: ECO55CA74_12470.
UMP <=> Uridine. dCTP + Uridine <=> dCDP + UMP (R02327). Catalysed by uridine kinase: ECO55CA74_12470.
UMP <=> Uridine. dUTP + Uridine <=> dUDP + UMP (R02332). Catalysed by uridine kinase: ECO55CA74_12470.
UMP <=> Uracil. UMP + H2O <=> Uracil + D-Ribose 5-phosphate (R12955, EC 3.2.2.10). Catalysed by pyrimidine/purine-5'-nucleotide nucleosidase: ECO55CA74_16440.
Riboflavin <=> FMN. FMN + H2O <=> Riboflavin + Orthophosphate (R00548, EC 3.1.3.102, 3.1.3.2). Catalysed by 4-phytase / acid phosphatase: ECO55CA74_05935; acid phosphatase (class B): aphA (ECO55CA74_23370); FMN hydrolase / 5-amino-6-(5-phospho-D-ribitylamino)uracil phosphatase: ECO55CA74_05225; FMN hydrolase / 5-amino-6-(5-phospho-D-ribitylamino)uracil phosphatase: ECO55CA74_22095.
Thiamin diphosphate <=> Thiamin monophosphate. Thiamin diphosphate + H2O <=> Thiamin monophosphate + Orthophosphate (R00615, EC 3.6.1.-). Catalysed by ribosome biogenesis GTPase / thiamine phosphate phosphatase: ECO55CA74_23925.
Thiamin diphosphate <=> Thiamin triphosphate. Thiamin diphosphate + ADP <=> Thiamin triphosphate + AMP (R11319, EC 2.7.4.3). Catalysed by adenylate kinase: adk.
Inositol 1-phosphate <=> myo-Inositol. Inositol 1-phosphate + H2O <=> myo-Inositol + Orthophosphate (R01185, EC 3.1.3.25). Catalysed by myo-inositol-1(or 4)-monophosphatase: ECO55CA74_15155.
Menaquinone <=> Menaquinol. Menaquinone + H+ + NADH <=> Menaquinol + NAD+ (R02964, EC 1.6.5.2). Catalysed by NAD(P)H dehydrogenase (quinone): ECO55CA74_06055; NAD(P)H dehydrogenase (quinone): ECO55CA74_24165.
2-Polyprenyl-6-methoxy-1,4-benzoquinone <=> 2-Polyprenyl-3-methyl-6-methoxy-1,4-benzoquinone. 2-Polyprenyl-6-methoxy-1,4-benzoquinone + S-Adenosyl-L-methionine <=> 2-Polyprenyl-3-methyl-6-methoxy-1,4-benzoquinone + S-Adenosyl-L-homocysteine (R08774). Catalysed by demethylmenaquinone methyltransferase / 2-methoxy-6-polyprenyl-1,4-benzoquinol methylase: ubiE.
2-Polyprenyl-3-methyl-6-methoxy-1,4-benzoquinone <=> 2-Polyprenyl-3-methyl-5-hydroxy-6-methoxy-1,4-benzoquinone. 2-Polyprenyl-3-methyl-6-methoxy-1,4-benzoquinone + Reduced acceptor + Oxygen <=> 2-Polyprenyl-3-methyl-5-hydroxy-6-methoxy-1,4-benzoquinone + Acceptor + H2O (R08775, EC 1.14.13.-). Catalysed by 3-demethoxyubiquinol 3-hydroxylase: ubiF.
Links Ubiquinol and Ubiquinone. 2 Ubiquinol + Oxygen + 4 H+ <=> 2 Ubiquinone + 2 H2O + 4 H+ (R11325, EC 7.1.1.7). Catalysed by cytochrome bd ubiquinol oxidase subunit I: ECO55CA74_04375, ECO55CA74_05920; cytochrome bd ubiquinol oxidase subunit II: ECO55CA74_04380, ECO55CA74_05925.
Links Ubiquinol and Ubiquinone. 2 Ubiquinol + Oxygen + 8 H+ <=> 2 Ubiquinone + 2 H2O + 8 H+ (R11335, EC 7.1.1.3). Catalysed by cytochrome o ubiquinol oxidase subunit II: ECO55CA74_02645; cytochrome o ubiquinol oxidase subunit I: ECO55CA74_02640.
meso-2,6-Diaminoheptanedioate <=> UDP-N-acetylmuramoyl-L-alanyl-gamma-D-glutamyl-meso-2,6-diaminopimelate. ATP + UDP-N-acetylmuramoyl-L-alanyl-D-glutamate + meso-2,6-Diaminoheptanedioate <=> ADP + Orthophosphate + UDP-N-acetylmuramoyl-L-alanyl-gamma-D-glutamyl-meso-2,6-diaminopimelate (R02788, EC 6.3.2.13). Catalysed by UDP-N-acetylmuramoyl-L-alanyl-D-glutamate--2,6-diaminopimelate ligase: murE (ECO55CA74_00420).
UDP-N-acetylmuramoyl-L-alanyl-gamma-D-glutamyl-meso-2,6-diaminopimelate <=> UDP-N-acetylmuramoyl-L-alanyl-D-glutamyl-6-carboxy-L-lysyl-D-alanyl-D-alanine. ATP + UDP-N-acetylmuramoyl-L-alanyl-gamma-D-glutamyl-meso-2,6-diaminopimelate + D-Alanyl-D-alanine <=> ADP + Orthophosphate + UDP-N-acetylmuramoyl-L-alanyl-D-glutamyl-6-carboxy-L-lysyl-D-alanyl-D-alanine (R04617, EC 6.3.2.10). Catalysed by UDP-N-acetylmuramoyl-tripeptide--D-alanyl-D-alanine ligase: murF (ECO55CA74_00425).
UDP-N-acetylmuramoyl-L-alanyl-D-glutamyl-6-carboxy-L-lysyl-D-alanyl-D-alanine <=> Undecaprenyl-diphospho-N-acetylmuramoyl-L-alanyl-D-glutamyl-meso-2,6-diaminopimeloyl-D-alanyl-D-alanine. UDP-N-acetylmuramoyl-L-alanyl-D-glutamyl-6-carboxy-L-lysyl-D-alanyl-D-alanine + di-trans,poly-cis-Undecaprenyl phosphate <=> UMP + Undecaprenyl-diphospho-N-acetylmuramoyl-L-alanyl-D-glutamyl-meso-2,6-diaminopimeloyl-D-alanyl-D-alanine (R05630, EC 2.7.8.13). Catalysed by phospho-N-acetylmuramoyl-pentapeptide-transferase: mraY (ECO55CA74_00430).
Undecaprenyl-diphospho-N-acetylmuramoyl-L-alanyl-D-glutamyl-meso-2,6-diaminopimeloyl-D-alanyl-D-alanine <=> Undecaprenyl-diphospho-N-acetylmuramoyl-(N-acetylglucosamine)-L-alanyl-D-glutamyl-meso-2,6-diaminopimeloyl-D-alanyl-D-alanine. Undecaprenyl-diphospho-N-acetylmuramoyl-L-alanyl-D-glutamyl-meso-2,6-diaminopimeloyl-D-alanyl-D-alanine + UDP-N-acetyl-alpha-D-glucosamine <=> Undecaprenyl-diphospho-N-acetylmuramoyl-(N-acetylglucosamine)-L-alanyl-D-glutamyl-meso-2,6-diaminopimeloyl-D-alanyl-D-alanine + UDP (R05032, EC 2.4.1.227). Catalysed by UDP-N-acetylglucosamine--N-acetylmuramyl-(pentapeptide) pyrophosphoryl-undecaprenol N-acetylglucosamine transferase: murG (ECO55CA74_00445).
UDP-glucose <=> D-Glucose 1-phosphate. UDP-glucose + H2O <=> UMP + D-Glucose 1-phosphate (R00287, EC 3.6.1.9). Catalysed by nucleoside triphosphate diphosphatase: mazG.
Sucrose <=> D-Glucose + D-Fructose. Sucrose + H2O <=> D-Fructose + D-Glucose (R00801, EC 3.2.1.20, 3.2.1.26). Catalysed by alpha-glucosidase: ECO55CA74_02470; beta-fructofuranosidase: ECO55CA74_14355.
alpha,alpha-Trehalose <=> D-Glucose. alpha,alpha-Trehalose + H2O <=> 2 D-Glucose (R00010, EC 3.2.1.28). Catalysed by alpha,alpha-trehalase: ECO55CA74_07145, treF (ECO55CA74_20365).
UDP-glucose <=> alpha,alpha'-Trehalose 6-phosphate. UDP-glucose + alpha-D-Glucose 6-phosphate <=> UDP + alpha,alpha'-Trehalose 6-phosphate (R02737, EC 2.4.1.15). Catalysed by trehalose 6-phosphate synthase: ECO55CA74_11305.
alpha,alpha'-Trehalose 6-phosphate <=> D-Glucose. H2O + alpha,alpha'-Trehalose 6-phosphate <=> D-Glucose + D-Glucose 6-phosphate (R00837, EC 3.2.1.122, 3.2.1.93). Catalysed by trehalose-6-phosphate hydrolase: ECO55CA74_24305; maltose-6'-phosphate glucosidase: ECO55CA74_21485.
alpha,alpha'-Trehalose 6-phosphate <=> alpha,alpha-Trehalose. alpha,alpha'-Trehalose 6-phosphate + H2O <=> alpha,alpha-Trehalose + Orthophosphate (R02778, EC 3.1.3.12). Catalysed by trehalose 6-phosphate phosphatase: ECO55CA74_11310.
UDP-glucose <=> Cellulose. UDP-glucose + Cellulose <=> UDP + Cellulose (R02889, EC 2.4.1.12). Catalysed by cellulose synthase (UDP-forming): bcsA (ECO55CA74_20435).
Cellobiose <=> D-Glucose. Cellobiose + H2O <=> 2 D-Glucose (R00306, EC 3.2.1.21). Catalysed by beta-glucosidase: ECO55CA74_13200.
Cellodextrin <=> Cellobiose. Cellodextrin + (n-2) H2O <=> (n-2) D-Glucose + Cellobiose (R02887, EC 3.2.1.21). Catalysed by beta-glucosidase: ECO55CA74_13200.
beta-D-Glucoside <=> D-Glucose. beta-D-Glucoside + H2O <=> D-Glucose + ROH (R03527, EC 3.2.1.21). Catalysed by beta-glucosidase: ECO55CA74_13200.
D-Glucarate <=> 5-Dehydro-4-deoxy-D-glucarate. D-Glucarate <=> 5-Dehydro-4-deoxy-D-glucarate + H2O (R02752, EC 4.2.1.40). Catalysed by glucarate dehydratase: ECO55CA74_16395.
5-Dehydro-4-deoxy-D-glucarate <=> 2-Hydroxy-3-oxopropanoate. 5-Dehydro-4-deoxy-D-glucarate <=> Pyruvate + 2-Hydroxy-3-oxopropanoate (R02754, EC 4.1.2.20). Catalysed by 2-dehydro-3-deoxyglucarate aldolase: ECO55CA74_18345.
D-Glucarate <=> 2-Dehydro-3-deoxy-D-glucarate. D-Glucarate <=> 2-Dehydro-3-deoxy-D-glucarate + H2O (R08056, EC 4.2.1.40). Catalysed by glucarate dehydratase: ECO55CA74_16395.
L-Gulonate <=> D-Fructuronate. L-Gulonate + NAD+ <=> D-Fructuronate + NADH + H+ (R10848, EC 1.1.1.380). Catalysed by L-gulonate 5-dehydrogenase: ECO55CA74_09690.
L-Xylulose <=> L-Xylulose 1-phosphate. ATP + L-Xylulose <=> ADP + L-Xylulose 1-phosphate (R01902, EC 2.7.1.5). Catalysed by rhamnulokinase: rhaB (ECO55CA74_22565).
L-Xylulose 1-phosphate <=> Glycolaldehyde. L-Xylulose 1-phosphate <=> Glycerone phosphate + Glycolaldehyde (R01785, EC 4.1.2.19). Catalysed by rhamnulose-1-phosphate aldolase: ECO55CA74_22555.
L-Arabinose <=> L-Ribulose (R01761, EC 5.3.1.4). Catalysed by L-arabinose isomerase: ECO55CA74_00315.
O-Succinyl-L-homoserine <=> 2-Oxobutanoate. O-Succinyl-L-homoserine + H2O <=> 2-Oxobutanoate + Succinate + Ammonia (R00999, EC 2.5.1.48). Catalysed by cystathionine gamma-synthase: ECO55CA74_22780.
O-Succinyl-L-homoserine <=> L-Homocysteine. O-Succinyl-L-homoserine + Hydrogen sulfide <=> L-Homocysteine + Succinate (R01288, EC 2.5.1.48). Catalysed by cystathionine gamma-synthase: ECO55CA74_22780.
3-Hydroxyanthranilate <=> Cinnavalininate. 2 3-Hydroxyanthranilate + 4 Oxygen <=> Cinnavalininate + 2 Superoxide + 2 Hydrogen peroxide + 2 H+ (R02670, EC 1.11.1.21, 1.11.1.6). Catalysed by catalase: katE (ECO55CA74_10455); catalase-peroxidase: ECO55CA74_22800.
Nicotinate D-ribonucleotide <=> Nicotinate. Nicotinate D-ribonucleotide + Diphosphate + ADP + Orthophosphate <=> Nicotinate + 5-Phospho-alpha-D-ribose 1-diphosphate + ATP + H2O + H+ (R01724, EC 6.3.4.21). Catalysed by nicotinate phosphoribosyltransferase: ECO55CA74_05685.
Nicotinate <=> Nicotinamide. Nicotinamide + H2O <=> Nicotinate + Ammonia (R01268, EC 3.5.1.19). Catalysed by nicotinamidase/pyrazinamidase: ECO55CA74_10645.
Nicotinate D-ribonucleotide <=> Deamino-NAD+. Deamino-NAD+ + H2O <=> AMP + Nicotinate D-ribonucleotide (R03004, EC 3.6.1.22, 3.6.1.9). Catalysed by NAD+ diphosphatase: nudC (ECO55CA74_23040); nucleoside triphosphate diphosphatase: mazG.
Nicotinate D-ribonucleotide <=> Nicotinate D-ribonucleoside. Nicotinate D-ribonucleotide + H2O <=> Nicotinate D-ribonucleoside + Orthophosphate (R03346, EC 3.1.3.5). Catalysed by 5'-nucleotidase: ECO55CA74_04060; 5'/3'-nucleotidase: surE; 5'-nucleotidase / UDP-sugar diphosphatase: ushA.
Nicotinate D-ribonucleoside <=> Nicotinate. Nicotinate D-ribonucleoside + Orthophosphate <=> Nicotinate + alpha-D-Ribose 1-phosphate + H+ (R02295, EC 2.4.2.1). Catalysed by purine-nucleoside phosphorylase: deoD.
NAD+ <=> NADP+. ATP + NAD+ <=> ADP + NADP+ (R00104, EC 2.7.1.23). Catalysed by NAD+ kinase: ECO55CA74_15545.
NAD+ <=> NADP+. NADPH + NAD+ <=> NADP+ + NADH (R00112, EC 1.6.1.1). Catalysed by NAD(P) transhydrogenase: ECO55CA74_22895.
NAD+ <=> Nicotinamide. NAD+ + Histone N6-acetyl-L-lysine + H2O <=> Nicotinamide + Histone-L-lysine + O-Acetyl-ADP-ribose + H+ (R10633, EC 2.3.1.286). Catalysed by NAD-dependent protein deacetylase/lipoamidase: ECO55CA74_06735.
NAD+ <=> Nicotinamide. NAD+ + Protein N6-acetyl-L-lysine + H2O <=> Nicotinamide + Protein lysine + O-Acetyl-ADP-ribose + H+ (R10634, EC 2.3.1.286). Catalysed by NAD-dependent protein deacetylase/lipoamidase: ECO55CA74_06735.
NAD+ <=> NADP+. NADPH + NAD+ + H+ <=> NADP+ + NADH + H+ (R13176, EC 7.1.1.1). Catalysed by proton-translocating NAD(P)+ transhydrogenase subunit alpha: pntA (ECO55CA74_09805); proton-translocating NAD(P)+ transhydrogenase subunit beta: pntB (ECO55CA74_09800).
dGDP <=> dGTP. dGTP + Pyruvate <=> dGDP + Phosphoenolpyruvate (R01858, EC 2.7.1.40). Catalysed by pyruvate kinase: ECO55CA74_10175, ECO55CA74_11100.
dGDP <=> dGMP. ATP + dGMP <=> ADP + dGDP (R02090, EC 2.7.4.8). Catalysed by guanylate kinase: gmk.
dCDP <=> dCMP. ATP + dCMP <=> ADP + dCDP (R01665, EC 2.7.4.25). Catalysed by CMP/dCMP kinase: cmk.
2-(alpha-D-Mannosyl)-3-phosphoglycerate <=> 2-O-(alpha-D-Mannosyl)-D-glycerate. 2-(alpha-D-Mannosyl)-3-phosphoglycerate + H2O <=> 2-O-(alpha-D-Mannosyl)-D-glycerate + Orthophosphate (R05790, EC 3.1.3.70). Catalysed by mannosyl-3-phosphoglycerate phosphatase: ECO55CA74_11575.
L-Galactonate <=> D-Tagaturonate. L-Galactonate + NAD+ <=> D-Tagaturonate + NADH + H+ (R12146, EC 1.1.1.414). Catalysed by L-galactonate 5-dehydrogenase: ECO55CA74_24875.
L-Alanine <=> D-Alanine (R00401, EC 5.1.1.1). Catalysed by alanine racemase: dadX (ECO55CA74_07075), alr (ECO55CA74_23355).
Formate <=> CO2. Formate + NAD+ <=> H+ + CO2 + NADH (R00519, EC 1.17.1.9). Catalysed by formate dehydrogenase major subunit: ECO55CA74_22500, ECO55CA74_22505; formate dehydrogenase iron-sulfur subunit: ECO55CA74_22495.
Formyl-CoA <=> Oxalyl-CoA. Oxalyl-CoA <=> Formyl-CoA + CO2 (R01908, EC 4.1.1.8). Catalysed by oxalyl-CoA decarboxylase: ECO55CA74_14415.
